UDP-N-acetyl-beta-L-quinovosamine biosynthesis in Turicibacter sanguinis
Subsystem of Generated by homology with MetaCyc database (JunGeng/Microbiota-D3), a genome-scale metabolic model of Turicibacter sanguinis. It holds 3 reactions and 2 genes.

1. UDP-N-acetylglucosamine 4,6-dehydratase;UDP-N-acetylglucosamine 4,6-dehydratase (configuration-inverting), EC 4.2.1.115
   UDP-N-acetyl-alpha-D-glucosamine → UDP-2-acetamido-2,6-dideoxy-beta-L-arabino-hex-4-ulose + H2O  (system)
   Genes: WP_055276739.1

2. UDP-2-acetamido-2,6-dideoxy-beta-L-arabino-hex-4-ulose 3-epimerase
   UDP-2-acetamido-2,6-dideoxy-beta-L-arabino-hex-4-ulose → UDP-2-acetamido-2,6-dideoxy-beta-L-lyxo-4-hexulose  (system)
   Genes: WP_055276737.1
   Evidence: PMID 12464616

3. UDP-N-acetyl-beta-L-rhamnosamine dehydrogenase
   UDP-2-acetamido-2,6-dideoxy-beta-L-lyxo-4-hexulose + NADH-P-OR-NOP + H+ → UDP-N-acetyl-beta-L-rhamnosamine + NAD(P)+  (system)
   Genes: WP_055276737.1
   Evidence: PMID 12464616